AGORA2 Streptococcus agalactiae FSL S3 034: Glycolysis/gluconeogenesis
Organism: Streptococcus agalactiae FSL S3 034
33 reactions and 53 genes.

- Water + Salicin 6-phosphate → 2-(Hydroxymethyl)phenol + D-Glucose 6-phosphate in the cytosol. 6-phospho-beta-glucosidase (EC 3.2.1.86), encoded by WP_000215678.1 or SAG0019_RS0111215 or WP_000989487.1 or SAG0019_RS0109125.
- D-Glucose 6-phosphate ⇌ beta-D-glucose 6-phosphate in the cytosol. alpha-D-Glucose 6-phosphate ketol-isomerase (EC 5.3.1.9), encoded by QOR44_RS02235 or SAG0019_RS0104800.
- beta-D-glucose 6-phosphate ⇌ D-Fructose 6-phosphate in the cytosol. beta-D-Glucose 6-phosphate ketol-isomerase (EC 5.3.1.9), encoded by SAG0019_RS0104800 or QOR44_RS02235.
- ATP + D-Fructose 6-phosphate → ADP + D-Fructose 1,6-bisphosphate + proton in the cytosol. Phosphofructokinase (EC 2.7.1.11), encoded by 1154779.3.822_22.peg.
- D-Fructose 1,6-bisphosphate ⇌ Dihydroxyacetone phosphate + Glyceraldehyde 3-phosphate in the cytosol. Fructose-Bisphosphate Aldolase (EC 4.1.2.13), encoded by 1154779.3.1521_5.peg.
- Dihydroxyacetone phosphate ⇌ Glyceraldehyde 3-phosphate in the cytosol. Triose-Phosphate Isomerase (EC 5.3.1.1), encoded by 1154779.3.1195_45.peg.
- Glyceraldehyde 3-phosphate + Water + Nicotinamide adenine dinucleotide phosphate → 3-Phospho-D-glycerate + 2 proton + Nicotinamide adenine dinucleotide phosphate - reduced in the cytosol. glyceraldehyde-3-phosphate dehydrogenase (NADP+) irreversible, encoded by SAG0019_RS0111370.
- 3-Phospho-D-glycerate + ATP ⇌ 3-Phospho-D-glyceroyl phosphate + ADP in the cytosol. Phosphoglycerate Kinase (EC 2.7.2.3), encoded by 1154779.3.1581_30.peg.
- Glyceraldehyde 3-phosphate + Nicotinamide adenine dinucleotide + hydrogenphosphate ⇌ 3-Phospho-D-glyceroyl phosphate + proton + Nicotinamide adenine dinucleotide - reduced in the cytosol. Glyceraldehyde-3-Phosphate Dehydrogenase (EC 1.2.1.12, 1.2.1.59), encoded by 1154779.3.2011_11.peg.
- Glyceraldehyde 3-phosphate + Nicotinamide adenine dinucleotide phosphate + hydrogenphosphate ⇌ 3-Phospho-D-glyceroyl phosphate + proton + Nicotinamide adenine dinucleotide phosphate - reduced in the cytosol. D-Glyceraldehyde-3-phosphate:NADP+ oxidoreductase(phosphorylating) (EC 1.2.1.13, 1.2.1.59), encoded by 1154779.3.2148_12.peg.
- D-Glycerate 2-phosphate ⇌ 3-Phospho-D-glycerate in the cytosol. Phosphoglycerate Mutase (EC 5.4.2.1, 5.4.2.11, 5.4.2.12), encoded by 1154779.3.1194_33.peg.
- D-Fructose 1,6-bisphosphate + Water → D-Fructose 6-phosphate + hydrogenphosphate in the cytosol. Fructose-Bisphosphatase (EC 3.1.3.11), encoded by 1154779.3.1382_9.peg.
- D-Glucose 6-phosphate ⇌ D-Fructose 6-phosphate in the cytosol. Glucose-6-Phosphate Isomerase (EC 5.3.1.9), encoded by 1154779.3.918_27.peg.
- D-Glucose 1-phosphate ⇌ D-Glucose 6-phosphate in the cytosol. Phosphoglucomutase (EC 5.4.2.2, 5.4.2.5, 5.4.2.8), encoded by WP_000222540.1 or SAG0019_RS0103530 or WP_001106848.1.
- Water + Salicin 6-phosphate → 2-(Hydroxymethyl)phenol + beta-D-glucose 6-phosphate in the cytosol. Salicin 6 phosphate glucohydrolase (EC 3.2.1.86), encoded by (SAG0019_RS0109125 or WP_000989487.1 or SAG0019_RS0111215 or WP_000215678.1) or (WP_000989487.1 or SAG0019_RS0109125 or WP_000215678.1 or SAG0019_RS0111215).
- Arbutin 6-phosphate + Water → D-Glucose 6-phosphate + Hydroquinone in the cytosol. Arbutin 6-phosphate glucohydrolase (EC 3.2.1.86), encoded by WP_000989487.1 or SAG0019_RS0109125 or WP_000215678.1 or SAG0019_RS0111215.
- Arbutin 6-phosphate + Water → beta-D-glucose 6-phosphate + Hydroquinone in the cytosol. Arbutin 6-phosphate glucohydrolase (EC 3.2.1.86), encoded by (WP_000215678.1 or SAG0019_RS0111215 or WP_000989487.1 or SAG0019_RS0109125) or (SAG0019_RS0109125 or WP_000989487.1 or WP_000215678.1 or SAG0019_RS0111215).
- Acetate + ATP + Coenzyme A → Acetyl-CoA + AMP + Diphosphate in the cytosol. Acetyl Coenzyme A Synthetase (EC 6.2.1.1), no gene assigned.
- S-Acetyldihydrolipoamide + Coenzyme A ⇌ Acetyl-CoA + dihydrolipoamide in the cytosol. pyruvate dehydrogenase (dihydrolipoamide) reversible (EC 2.3.1.12), encoded by SAG0019_RS0101900.
- dihydrolipoamide + Nicotinamide adenine dinucleotide → proton + lipoamide + Nicotinamide adenine dinucleotide - reduced in the cytosol. pyruvate dehydrogenase (dihydrolipoamide dehydrogenase) (EC 1.8.1.4), encoded by SAG0019_RS0101895 or SAG0019_RS0105625.
- Ethanol + Nicotinamide adenine dinucleotide ⇌ Acetaldehyde + proton + Nicotinamide adenine dinucleotide - reduced in the cytosol. alcohol dehydrogenase (ethanol) (EC 1.1.1.1, 1.1.1.71), encoded by (WP_001200715.1 or SAG0019_RS0105025 or SAG0019_RS0105030) or (SAG0019_RS0105030 or SAG0019_RS0105025 or WP_001200715.1).
- 6-Phospho-beta-D-glucosyl-(1,4)-D-glucose + Water → D-Glucose 6-phosphate + D-glucose in the cytosol. 6-phospho-beta-glucosidase (EC 3.2.1.86), encoded by (WP_000215678.1 or SAG0019_RS0111215 or WP_000989487.1 or SAG0019_RS0109125) or (WP_000215678.1 or SAG0019_RS0111215 or WP_000989487.1 or SAG0019_RS0109125).
- beta D-glucose ⇌ D-glucose in the cytosol. aldose 1-epimerase (glucose), reversible (EC 5.1.3.3), encoded by SAG0019_RS0106410 or QOR44_RS02455.
- ATP + D-glucose → ADP + D-Glucose 6-phosphate + proton in the cytosol. Hexokinase (D-Glucose:ATP) (EC 2.7.1.1, 2.7.1.2), encoded by SAG0019_RS0100690 or QOR44_RS02610.
- D-Glycerate 2-phosphate ⇌ Water + Phosphoenolpyruvate in the cytosol. Enolase (EC 4.2.1.11), encoded by 1154779.3.113_3.peg.
- ADP + proton + Phosphoenolpyruvate → ATP + Pyruvate in the cytosol. Pyruvate Kinase (EC 2.7.1.40), encoded by 1154779.3.823_36.peg.
- L-lactate + Nicotinamide adenine dinucleotide ⇌ proton + Nicotinamide adenine dinucleotide - reduced + Pyruvate in the cytosol. L-Lactate Dehydrogenase (EC 1.1.1.27), encoded by (SAG0019_RS0104405 or WP_000197053.1 or QOR44_RS04470 or SAG0019_RS0107995) or (SAG0019_RS0104405 or WP_000197053.1 or QOR44_RS04470 or SAG0019_RS0107995).
- ATP + hydrogenphosphate + Pyruvate → AMP + proton + Phosphoenolpyruvate + Diphosphate in the cytosol. Pyruvate,phosphate dikinase. (EC 2.7.9.1), encoded by SAG0019_RS0109455 or WP_001872076.1 or SAG0019_RS0109450.
- ATP + Water + Pyruvate → AMP + 2 proton + Phosphoenolpyruvate + hydrogenphosphate in the cytosol. phosphoenolpyruvate synthase (EC 2.7.9.2), encoded by WP_001872075.1.
- ATP + D-Fructose 1-phosphate → ADP + D-Fructose 1,6-bisphosphate + proton in the cytosol. fructose-1-phosphate kinase (EC 2.7.1.56), encoded by (SAG0019_RS0101620 or WP_000604235.1 or WP_000604242.1 or SAG0019_RS0100310 or SAG0019_RS0101655) and (WP_017771100.1 or WP_000640762.1 or SAG0019_RS0101655 or SAG0019_RS0109880).
- ATP + D-Glucose 1-phosphate + proton → ADP alpha-D-glucoside(2-) + Diphosphate in the cytosol. glucose-1-phosphate adenylyltransferase (EC 2.7.7.27), encoded by (QOR44_RS04090 or SAG0019_RS0111660) and unknown gene.
- ATP + beta D-glucose → ADP + beta-D-glucose 6-phosphate + proton in the cytosol. ATPD-glucose 6-phosphotransferase (EC 2.7.1.1), encoded by QOR44_RS02610 or SAG0019_RS0100690.
- ATP + D-Tagatose 6-phosphate → ADP + proton + D-Tagatose 1,6-biphosphate in the cytosol. Phosphofructokinase (EC 2.7.1.11), encoded by ((SAG0019_RS0109880 or WP_017771100.1 or SAG0019_RS0101655 or WP_000640762.1) and (SAG0019_RS0101655 or SAG0019_RS0100310 or WP_000604242.1 or WP_000604235.1 or SAG0019_RS0101620)) or (SAG0019_RS0104320 or WP_017767829.1) or SAG0019_RS0107655 or WP_017644088.1.